Bile acid metabolism in Photobacterium sp SKA34
Subsystem of AGORA2 Photobacterium sp SKA34, a genome-scale metabolic model of Photobacterium sp SKA34, version 2.01. It holds 3 reactions.
Reactions are grouped by the subsystem they have in other AGORA2 strains.

reaction | equation | compartment | EC | gene rule | PMID
Glycochenodeoxycholate hydrolysis by bile salt hydrolase (EC 3.5.1.24), periplasmatic | glycochenodeoxycholate + H2O → chenodeoxycholate + Glycine + H+ | periplasm | - | - | -
Taurochenodeoxycholate hydrolysis by bile salt hydrolase (EC 3.5.1.24, EC 3.5.1.74), periplasmatic | H2O + taurochenodeoxycholate → chenodeoxycholate + H+ + Taurine | periplasm | - | - | -
Taurocholate hydrolysis by bile salt hydrolase (EC 3.5.1.24), periplasmatic | H2O + taurocholate → Cholate + H+ + Taurine | periplasm | - | - | -